A KEGG organism pathway
Organism: Shewanella sp. W3-18-1 (Prokaryotes > Bacteria > other Gammaproteobacteria > Shewanella)
The steps and any description are KEGG's general ones. This genome's genes are matched to them by orthology.

Interactions and regulation (reference wiring, genes placed by orthology):
  Key: -> activation, -| inhibition, => induced expression, =| repressed expression, --- binding, -+- dissociation, ..> indirect effect, -/- lost interaction, ... state change.
  Orthophosphate is linked to Sputw3181_2806 [phoR] (relation type not given)
  Sputw3181_2806 [phoR] -> Sputw3181_2807 [phoB] (phosphorylation)
  Sputw3181_2807 [phoB] => Sputw3181_0780 [ALP]
  Nitrate/Nitrite is linked to Sputw3181_3487 [narQ] (relation type not given)
  Sputw3181_3487 [narQ] -> Sputw3181_3488 [narP] (phosphorylation)
  Magnesium cation is linked to Sputw3181_1752 [phoQ]/Sputw3181_0100 [phoQ] (relation type not given)
  Sputw3181_1752 [phoQ]/Sputw3181_0100 [phoQ] -> Sputw3181_1753 [phoP]/Sputw3181_0101 [phoP] (phosphorylation)
  Polymyxin B is linked to Sputw3181_1752 [phoQ]/Sputw3181_0100 [phoQ] (relation type not given)
  Potassium cation is linked to Sputw3181_0106 [envZ] (relation type not given)
  Sputw3181_0106 [envZ] -> Sputw3181_0107 [ompR] (phosphorylation)
  Sputw3181_0216 [cpxA] -> Sputw3181_0217 [cpxR] (phosphorylation)
  D-Glucose is linked to Sputw3181_1493 [rcsF] (relation type not given)
  Sputw3181_1269 [csrA] => Sputw3181_1245 [barA]
  Sputw3181_1245 [barA] -> Sputw3181_2386 [uvrY] (phosphorylation)
  Sputw3181_3904 [evgS] -> Sputw3181_3903 [evgA] (phosphorylation)
  L-Noradrenaline/L-Adrenaline -> Sputw3181_1930 [qseC]
  Sputw3181_1930 [qseC] -> Sputw3181_1929 [qseB] (phosphorylation)
  Sputw3181_1929 [qseB] => Sputw3181_1418 [fliC] group (Sputw3181_1418 [fliC], Sputw3181_0483 [fliC], Sputw3181_0484 [fliC], Sputw3181_1417 [fliC]); Sputw3181_1444 [fliA]/Sputw3181_0490 [fliA]; Sputw3181_2828 [motA]/Sputw3181_0491 [motA]
  Potassium cation -> Sputw3181_0867 [kdpD]
  Sputw3181_0867 [kdpD] -> Sputw3181_0868 [kdpE]/Sputw3181_4030 [kdpE] (phosphorylation)
  Sputw3181_0868 [kdpE]/Sputw3181_4030 [kdpE] => Sputw3181_0862 [kdpA]; Sputw3181_0863 [kdpB]; Sputw3181_0864 [kdpC]/Sputw3181_0865 [kdpC]
  Sputw3181_2757 [glnD] -> Sputw3181_3094 [glnB]
  Sputw3181_3094 [glnB] -> Sputw3181_0222 [glnL]
  Sputw3181_0222 [glnL] -> Sputw3181_0221 [glnG] (phosphorylation)
  Sputw3181_0221 [glnG] => Sputw3181_0266 [glnA]/Sputw3181_3071 [glnA]
  Nitrogen is linked to Sputw3181_0222 [glnL] (relation type not given)
  Succinate/(S)-Malate/L-Aspartate is linked to Sputw3181_1505 [dctB] (relation type not given)
  Sputw3181_1505 [dctB] -> Sputw3181_1504 [dctD] (phosphorylation)
  Sputw3181_3458 [rpoN] => Sputw3181_0517 [pilA]
  L-Noradrenaline/L-Adrenaline is linked to Sputw3181_1930 [qseC] (relation type not given)
  the complex of Sputw3181_1447 [cheA] + Sputw3181_0647 [aer] group (Sputw3181_0647 [aer], Sputw3181_0835 [aer], Sputw3181_2968 [aer], Sputw3181_1286 [aer], Sputw3181_3145 [mcp], Sputw3181_2661 [mcp], Sputw3181_1370 [mcp], Sputw3181_0241 [mcp], Sputw3181_0230 [mcp], Sputw3181_0743 [mcp], Sputw3181_0893 [mcp], Sputw3181_0930 [mcp], Sputw3181_0978 [mcp], Sputw3181_1289 [mcp], Sputw3181_1890 [mcp], Sputw3181_1896 [mcp], Sputw3181_2040 [mcp], Sputw3181_2182 [mcp], Sputw3181_1661 [mcp], Sputw3181_1958 [mcp], Sputw3181_1586 [mcp], Sputw3181_2674 [mcp], Sputw3181_3061 [mcp], Sputw3181_3181 [mcp], Sputw3181_3251 [mcp], Sputw3181_3379 [mcp], Sputw3181_3502 [mcp], Sputw3181_3513 [mcp], Sputw3181_3551 [mcp], Sputw3181_3885 [mcp], Sputw3181_3657 [mcp]) + Sputw3181_1451 [cheW]/Sputw3181_1452 [cheW] -> Sputw3181_1445 [cheY]/Sputw3181_0617 [cheY]; Sputw3181_1448 [cheB]; Sputw3181_1515 [cheV] group (Sputw3181_1515 [cheV], Sputw3181_1689 [cheV], Sputw3181_1404 [cheV], Sputw3181_1214 [cheV]) (phosphorylation)
  Sputw3181_1448 [cheB] -| Sputw3181_0647 [aer] group (demethylation)
  Sputw3181_1405 [cheR] -> Sputw3181_0647 [aer] group (methylation)
  Tetrathionate is linked to Sputw3181_3509 [ttrS]/Sputw3181_3637 [ttrS] (relation type not given)
  Sputw3181_3509 [ttrS]/Sputw3181_3637 [ttrS] -> Sputw3181_3508 [ttrR]/Sputw3181_3638 [ttrR] (phosphorylation)
  Sputw3181_3508 [ttrR]/Sputw3181_3638 [ttrR] => Sputw3181_3512 [ttrA]; Sputw3181_3510 [ttrB]; Sputw3181_3511 [ttrC]
  Sputw3181_1423 [flrA] => Sputw3181_1424 [flrB]
  Sputw3181_1424 [flrB] -> Sputw3181_1425 [flrC]/Sputw3181_0461 [flrC] (phosphorylation)
  Sputw3181_3458 [rpoN] => Sputw3181_1424 [flrB]
  Sputw3181_3650 [regB] -> Sputw3181_3649 [regA] (phosphorylation)
  Sputw3181_3649 [regA] => Sputw3181_0665 [UQCRFS1]; Sputw3181_0666 [CYTB]; Sputw3181_0667 [CYC1]; Sputw3181_2046 [ccoN]; Sputw3181_2047 [ccoO]; Sputw3181_2048 [ccoQ]; Sputw3181_2049 [ccoP]; Sputw3181_3246 [cydA]/Sputw3181_1366 [cydA]; Sputw3181_1367 [cydB]/Sputw3181_3247 [cydB]; Sputw3181_1368 [cydX]
  Sputw3181_1402 [flgM]/Sputw3181_0469 [flgM] -| Sputw3181_1444 [fliA]/Sputw3181_0490 [fliA]

Genes:
  Sputw3181_2806: PAS/PAC sensor signal transduction histidine kinase [K07636; EC 2.7.13.3]
  Sputw3181_2807: two component transcriptional regulator, winged helix family [K07657]
  Sputw3181_0780: Alkaline phosphatase [K01077; EC 3.1.3.1]
  Sputw3181_0759: Alkaline phosphatase [K01113; EC 3.1.3.1]
  Sputw3181_2805: phosphate binding protein [K02040]
  Sputw3181_1752: integral membrane sensor signal transduction histidine kinase [K07637; EC 2.7.13.3]
  Sputw3181_0100: integral membrane sensor signal transduction histidine kinase [K07637; EC 2.7.13.3]
  Sputw3181_1753: two component transcriptional regulator, winged helix family [K07660]
  Sputw3181_0101: two component transcriptional regulator, winged helix family [K07660]
  Sputw3181_0106: integral membrane sensor signal transduction histidine kinase [K07638; EC 2.7.13.3]
  Sputw3181_0107: two component transcriptional regulator, winged helix family [K07659]
  Sputw3181_0216: integral membrane sensor signal transduction histidine kinase [K07640; EC 2.7.13.3]
  Sputw3181_0217: two component transcriptional regulator, winged helix family [K07662]
  Sputw3181_3287: efflux transporter, RND family, MFP subunit [K07799]
  Sputw3181_3919: efflux transporter, RND family, MFP subunit [K07798]
  Sputw3181_3920: heavy metal efflux pump, CzcA family [K07787]
  Sputw3181_1930: integral membrane sensor signal transduction histidine kinase [K07645; EC 2.7.13.3]
  Sputw3181_1929: two component transcriptional regulator, winged helix family [K07666]
  Sputw3181_1418: flagellin domain protein [K02406]
  Sputw3181_0483: flagellin domain protein [K02406]
  Sputw3181_0484: flagellin domain protein [K02406]
  Sputw3181_1417: flagellin domain protein [K02406]
  Sputw3181_1444: RNA polymerase, sigma 28 subunit, FliA/WhiG family [K02405]
  Sputw3181_0490: RNA polymerase, sigma 28 subunit, FliA/WhiG family [K02405]
  Sputw3181_2828: MotA/TolQ/ExbB proton channel [K02556]
  Sputw3181_0491: MotA/TolQ/ExbB proton channel [K02556]
  Sputw3181_0867: osmosensitive K+ channel signal transduction histidine kinase [K07646; EC 2.7.13.3]
  Sputw3181_0868: two component transcriptional regulator, winged helix family [K07667]
  Sputw3181_4030: two component transcriptional regulator, winged helix family [K07667]
  Sputw3181_0862: potassium-transporting ATPase, A subunit [K01546]
  Sputw3181_0863: K+-transporting ATPase, B subunit [K01547; EC 7.2.2.6]
  Sputw3181_0864: K+ transporting ATPase, KdpC subunit [K01548]
  Sputw3181_0865: K+ transporting ATPase, KdpC subunit [K01548]
  Sputw3181_3493: two component transcriptional regulator, winged helix family [K07773]
  Sputw3181_0127: cytochrome oxidase assembly [K02259; EC 1.17.99.9]
  Sputw3181_0001: chromosomal replication initiator protein DnaA [K02313]
  Sputw3181_3391: Malate dehydrogenase (oxaloacetate-decarboxylating) (NADP(+)) [K00027; EC 1.1.1.38]
  Sputw3181_4022: ABC transporter related [K09697; EC 7.2.2.4]
  Sputw3181_4023: transport protein, putative [K09696]
  Sputw3181_3487: signal transduction histidine kinase, nitrate/nitrite-specific, NarQ [K07674; EC 2.7.13.3]
  Sputw3181_3488: two component transcriptional regulator, LuxR family [K07685]
  Sputw3181_0204: succinate dehydrogenase subunit A [K00244; EC 1.3.5.1]
  Sputw3181_0203: succinate dehydrogenase subunit B [K00245; EC 1.3.5.1]
  Sputw3181_0202: fumarate reductase, subunit C [K00246]
  Sputw3181_0201: succinate dehydrogenase subunit D [K00247]
  Sputw3181_1493: lipoprotein, putative [K06080]
  Sputw3181_1245: Hpt sensor hybrid histidine kinase [K07678; EC 2.7.13.3]
  Sputw3181_2386: two component transcriptional regulator, LuxR family [K07689]
  Sputw3181_1269: carbon storage regulator, CsrA / carbon storage regulator, CsrA [K03563]
  Sputw3181_3904: multi-sensor hybrid histidine kinase [K07679; EC 2.7.13.3]
  Sputw3181_3903: two component transcriptional regulator, LuxR family [K07690]
  Sputw3181_1984: beta-lactamase [K01467; EC 3.5.2.6]
  Sputw3181_3908: pili assembly chaperone [K07346]
  Sputw3181_3907: fimbrial biogenesis outer membrane usher protein [K07347]
  Sputw3181_2757: metal dependent phosphohydrolase [K00990; EC 2.7.7.59]
  Sputw3181_3094: nitrogen regulatory protein P-II [K04751]
  Sputw3181_0222: signal transduction histidine kinase, nitrogen specific, NtrB [K07708; EC 2.7.13.3]
  Sputw3181_0221: nitrogen metabolism transcriptional regulator, NtrC, Fis family [K07712]
  Sputw3181_0266: L-glutamine synthetase [K01915; EC 6.3.1.2]
  Sputw3181_3071: L-glutamine synthetase [K01915; EC 6.3.1.2]
  Sputw3181_2963: short chain fatty acid transporter [K02106]
  Sputw3181_2704: acetyl-CoA acetyltransferase [K00626; EC 2.3.1.9]
  Sputw3181_1505: integral membrane sensor signal transduction histidine kinase [K10125; EC 2.7.13.3]
  Sputw3181_1504: two component, sigma54 specific, transcriptional regulator, Fis family [K10126]
  Sputw3181_3458: RNA polymerase, sigma 54 subunit, RpoN [K03092]
  Sputw3181_0517: putative pilus assembly protein major pilin PilA [K02650]
  Sputw3181_1922: Ni/Fe-hydrogenase, b-type cytochrome subunit [K03620]
  Sputw3181_1405: MCP methyltransferase, CheR-type [K00575; EC 2.1.1.80]
  Sputw3181_3145: methyl-accepting chemotaxis sensory transducer [K03406]
  Sputw3181_2661: methyl-accepting chemotaxis sensory transducer [K03406]
  Sputw3181_1370: methyl-accepting chemotaxis sensory transducer [K03406]
  Sputw3181_0241: methyl-accepting chemotaxis sensory transducer [K03406]
  Sputw3181_0230: methyl-accepting chemotaxis sensory transducer [K03406]
  Sputw3181_0743: methyl-accepting chemotaxis sensory transducer [K03406]
  Sputw3181_0893: methyl-accepting chemotaxis sensory transducer [K03406]
  Sputw3181_0930: methyl-accepting chemotaxis sensory transducer [K03406]
  Sputw3181_0978: methyl-accepting chemotaxis sensory transducer [K03406]
  Sputw3181_1289: methyl-accepting chemotaxis sensory transducer [K03406]
  Sputw3181_1890: methyl-accepting chemotaxis sensory transducer [K03406]
  Sputw3181_1896: methyl-accepting chemotaxis sensory transducer [K03406]
  Sputw3181_2040: methyl-accepting chemotaxis sensory transducer [K03406]
  Sputw3181_2182: methyl-accepting chemotaxis sensory transducer [K03406]
  Sputw3181_1661: methyl-accepting chemotaxis sensory transducer [K03406]
  Sputw3181_1958: methyl-accepting chemotaxis sensory transducer [K03406]
  Sputw3181_1586: methyl-accepting chemotaxis sensory transducer [K03406]
  Sputw3181_2674: methyl-accepting chemotaxis sensory transducer [K03406]
  Sputw3181_3061: methyl-accepting chemotaxis sensory transducer [K03406]
  Sputw3181_3181: methyl-accepting chemotaxis sensory transducer [K03406]
  Sputw3181_3251: methyl-accepting chemotaxis sensory transducer [K03406]
  Sputw3181_3379: methyl-accepting chemotaxis sensory transducer [K03406]
  Sputw3181_3502: methyl-accepting chemotaxis sensory transducer [K03406]
  Sputw3181_3513: methyl-accepting chemotaxis sensory transducer with Pas/Pac sensor [K03406]
  Sputw3181_3551: methyl-accepting chemotaxis sensory transducer [K03406]
  Sputw3181_3885: methyl-accepting chemotaxis sensory transducer [K03406]
  Sputw3181_3657: methyl-accepting chemotaxis sensory transducer [K03406]
  Sputw3181_0647: methyl-accepting chemotaxis sensory transducer with Pas/Pac sensor [K03776]
  Sputw3181_0835: methyl-accepting chemotaxis sensory transducer [K03776]
  Sputw3181_2968: methyl-accepting chemotaxis sensory transducer with Pas/Pac sensor [K03776]
  Sputw3181_1286: methyl-accepting chemotaxis sensory transducer with Pas/Pac sensor [K03776]
  Sputw3181_1451: CheW protein [K03408]
  Sputw3181_1452: CheW protein [K03408]
  Sputw3181_1447: CheA signal transduction histidine kinase [K03407; EC 2.7.13.3]
  Sputw3181_1445: response regulator receiver protein [K03413]
  Sputw3181_0617: response regulator receiver protein [K03413]
  Sputw3181_1448: response regulator receiver modulated CheB methylesterase [K03412; EC 3.1.1.61, 3.5.1.44]
  Sputw3181_1515: response regulator receiver modulated CheW protein [K03415]
  Sputw3181_1689: response regulator receiver modulated CheW protein [K03415]
  Sputw3181_1404: putative CheW protein [K03415]
  Sputw3181_1214: putative CheW protein [K03415]
  Sputw3181_1508: TRAP dicarboxylate transporter, DctP subunit [K11688]
  Sputw3181_1507: Tripartite ATP-independent periplasmic transporter, DctQ component [K11689]
  Sputw3181_1506: TRAP dicarboxylate transporter, DctM subunit [K11690]
  Sputw3181_3509: histidine kinase [K13040; EC 2.7.13.3]
  Sputw3181_3637: histidine kinase [K13040; EC 2.7.13.3]
  Sputw3181_3508: two component transcriptional regulator, LuxR family [K13041]
  Sputw3181_3638: two component transcriptional regulator, LuxR family [K13041]
  Sputw3181_3512: molydopterin dinucleotide-binding region [K08357]
  Sputw3181_3510: 4Fe-4S ferredoxin, iron-sulfur binding domain protein [K08358]
  Sputw3181_3511: Polysulphide reductase, NrfD [K08359]
  Sputw3181_1423: sigma54 specific transcriptional regulator, Fis family [K10941]
  Sputw3181_1424: PAS/PAC sensor signal transduction histidine kinase [K10942; EC 2.7.13.3]
  Sputw3181_1425: two component, sigma54 specific, transcriptional regulator, Fis family [K10943]
  Sputw3181_0461: sigma54 specific transcriptional regulator, Fis family [K10943]
  Sputw3181_3522: transcriptional regulator, Crp/Fnr family [K10914]
  Sputw3181_1314: Glutaminase [K01425; EC 3.5.1.2]
  Sputw3181_3650: integral membrane sensor signal transduction histidine kinase [K15011; EC 2.7.13.3]
  Sputw3181_3649: response regulator receiver protein [K15012]
  Sputw3181_0665: ubiquinol-cytochrome c reductase, iron-sulfur subunit [K00411; EC 7.1.1.8]
  Sputw3181_0666: Cytochrome b/b6, N-terminal domain [K00412]
  Sputw3181_0667: cytochrome c1 [K00413]
  Sputw3181_2046: cytochrome c oxidase, cbb3-type, subunit I [K00404; EC 7.1.1.9]
  Sputw3181_2047: cytochrome c oxidase, cbb3-type, subunit II [K00405]
  Sputw3181_2048: Cbb3-type cytochrome oxidase component [K00407]
  Sputw3181_2049: cytochrome c oxidase, cbb3-type, subunit III [K00406]
  Sputw3181_3246: cytochrome bd ubiquinol oxidase, subunit I [K00425; EC 7.1.1.7]
  Sputw3181_1366: cytochrome bd ubiquinol oxidase, subunit I [K00425; EC 7.1.1.7]
  Sputw3181_1367: cytochrome d ubiquinol oxidase, subunit II [K00426; EC 7.1.1.7]
  Sputw3181_3247: cytochrome d ubiquinol oxidase, subunit II [K00426; EC 7.1.1.7]
  Sputw3181_1368: cyd operon protein YbgT [K00424; EC 7.1.1.7]
  Sputw3181_3407: type I secretion outer membrane protein, TolC family [K12340]
  Sputw3181_1461: polysaccharide export protein [K01991]
  Sputw3181_2276: protein tyrosine phosphatase [K25307; EC 3.1.3.48]
  Sputw3181_1402: anti-sigma-28 factor, FlgM [K02398]
  Sputw3181_0469: conserved hypothetical protein [K02398]

This pathway is Two-component system - Shewanella sp. W3-18-1.
KEGG pathway shw02020
Class: Environmental Information Processing > Signal transduction
